Pathway: C5-Branched dibasic acid metabolism - Halobacterium sp. GSL-19
KEGG pathway hags00660
Organism: Halobacterium sp. GSL-19 (Prokaryotes > Archaea > Methanobacteriota > Halobacterium)
The steps and any description are KEGG's general ones. This genome's genes are matched to them by orthology.
Class: Metabolism > Carbohydrate metabolism

Reactions:
  L-threo-3-Methylaspartate <=> L-Glutamate (R00262, EC 5.4.99.1). Catalysed by methylaspartate mutase sigma subunit: mamA (JT689_10580); methylaspartate mutase epsilon subunit: JT689_10585.
  Itaconate <=> Itaconyl-CoA. ATP + Itaconate + CoA <=> ADP + Orthophosphate + Itaconyl-CoA (R02404, EC 6.2.1.5). Catalysed by succinyl-CoA synthetase alpha subunit: sucD (JT689_07595); succinyl-CoA synthetase beta subunit: sucC (JT689_07590).
  (3S)-Citramalyl-CoA <=> Itaconyl-CoA. (3S)-Citramalyl-CoA <=> Itaconyl-CoA + H2O (R02491, EC 4.2.1.56). Catalysed by itaconyl-CoA hydratase: JT689_10595.
  L-threo-3-Methylaspartate => Mesaconate. L-threo-3-Methylaspartate <=> Mesaconate + Ammonia (R03696, EC 4.3.1.2). Catalysed by methylaspartate ammonia-lyase: JT689_10590.
